One subsystem of Model Exported from COBRA Toolbox (emilpaulitz/PCM), a genome-scale metabolic model of an organism or community that the file does not name: 6 reactions and 5 genes.

1. S-adenosyl-L-methionine:2-methyl-6-phytyl-1,4-benzoquinol C3-methyltransferase, EC 2.1.1.295
   S-Adenosylmethionine + 2-Methyl-6-phytylquinol <-> Adenosylhomocysteine + H+, proton + 2,3-Dimethyl-5-phytylquinol  (chloroplast)
   Genes: LOC102592709 or LOC102604412

2. gamma-tocopherol lyase (decyclizing), EC 5.5.1.24
   2,3-Dimethyl-5-phytylquinol <-> gamma-Tocopherol  (chloroplast)
   Genes: SXD1

3. S-adenosyl-L-methionine:gamma-tocopherol 5-O-methyltransferase, EC 2.1.1.95
   S-Adenosylmethionine + gamma-Tocopherol -> Adenosylhomocysteine + H+, proton + alpha-Tocopherol  (chloroplast)
   Genes: GAMMA-TMT
   Note: Imported from aragem model, gpr from Uniprot

4. delta-tocopherol lyase (decyclizing), EC 5.5.1.24
   2-Methyl-6-phytylquinol <-> delta-Tocopherol  (chloroplast)
   Genes: SXD1

5. S-adenosyl-L-methionine:delta-tocopherol 5-O-methyltransferase, EC 2.1.1.95
   S-Adenosylmethionine + delta-Tocopherol -> Adenosylhomocysteine + H+, proton + beta-Tocopherol  (chloroplast)
   Genes: GAMMA-TMT
   Note: Imported from aragem model, gpr from Uniprot

6. 4-hydroxyphenylpyruvate:oxygen oxidoreductase (hydroxylating,decarboxylating); 1.13.11.27
   O2, oxygen + 3-(4-Hydroxyphenyl)pyruvate -> CO2, carbon dioxide + Homogentisate  (chloroplast)
   Genes: AT1G06570

Genes: GAMMA-TMT, LOC102592709, LOC102604412, SXD1, AT1G06570

Subsystem: MetaCyc:vitamin E biosynthesis (tocopherols)